Folate biosynthesis in an organism or community that the file does not name
Subsystem of SRR9220302.asm1 (Gibbons-Lab/2021_microbiome_course_data), a genome-scale metabolic model of an organism or community that the file does not name. It holds 5 reactions and 3 genes.
The model file names no subsystems; reactions are grouped by the subsystem or pathway that their identifiers have in BiGG, VMH, KEGG or MetaCyc, so a group may be only a fragment of its pathway.

1. Dihydrofolate:NAD+ oxidoreductase (DHFOR), EC 1.5.1.3
   Folate + H+ + NADH → 7,8-Dihydrofolate + NAD+  (cytosol)
   Genes: k141_36_13

2. Dihydroneopterin aldolase (DHNPA_1)
   Dihydroneopterin → 2 Amino 4 hydroxy 6 hydroxymethyl 7 8 dihydropteridine + Glycolaldehyde  (cytosol)
   Genes: k141_26_4

3. Dihydropteroate synthase (DHPS)
   2 Amino 4 hydroxy 6 hydroxymethyl 7 8 dihydropteridine + 4-Aminobenzoate → Dihydropteroate + H2O  (cytosol)
   Genes: k141_26_3

4. 5,6,7,8-Tetrahydrofolate:NAD+ oxidoreductase (THFOR1), EC 1.5.1.3
   Folate + 2 H+ + 2 NADH → 2 NAD+ + 5,6,7,8-Tetrahydrofolate  (cytosol)
   Genes: k141_36_13

5. 5,6,7,8-Tetrahydrofolate:NADP+ oxidoreductase (THFOR2), EC 1.5.1.3
   Folate + 2 H+ + 2 NADPH → 2 NADP+ + 5,6,7,8-Tetrahydrofolate  (cytosol)
   Genes: k141_36_13

Genes: k141_36_13, k141_26_4, k141_26_3